Cardiolipin Biosynthesis CL(i-12:0/15:0/i-15:0/i-15:0) (SMP0679717)

Organism: Rattus norvegicus
Category: Metabolite Pathway / Metabolic
Propagated by homology from SMP0232516

Description
Cardiolipin (CL) is an important component of the inner mitochondrial membrane where it constitutes about 20% of the total lipid composition. It is essential for the optimal function of numerous enzymes that are involved in mitochondrial energy metabolism (Wikipedia). Cardiolipin biosynthesis occurs mainly in the mitochondria, but there also exists an alternative synthesis route for CDP-diacylglycerol that takes place in the endoplasmic reticulum. This second route may supplement this pathway. All membrane-localized enzymes are coloured dark green in the image. First, dihydroxyacetone phosphate (or glycerone phosphate) from glycolysis is used by the cytosolic enzyme glycerol-3-phosphate dehydrogenase [NAD(+)] to synthesize sn-glycerol 3-phosphate. Second, the mitochondrial outer membrane enzyme glycerol-3-phosphate acyltransferase esterifies an acyl-group to the sn-1 position of sn-glycerol 3-phosphate to form 1-acyl-sn-glycerol 3-phosphate (lysophosphatidic acid or LPA). Third, the enzyme 1-acyl-sn-glycerol-3-phosphate acyltransferase converts LPA into phosphatidic acid (PA or 1,2-diacyl-sn-glycerol 3-phosphate) by esterifying an acyl-group to the sn-2 position of the glycerol backbone. PA is then transferred to the inner mitochondrial membrane to continue cardiolipin synthesis. Fourth, magnesium-dependent phosphatidate cytidylyltransferase catalyzes the conversion of PA into CDP-diacylglycerol. Fifth, CDP-diacylglycerol--glycerol-3-phosphate 3-phosphatidyltransferase synthesizes phosphatidylglycerophosphate (PGP). Sixth, phosphatidylglycerophosphatase and protein-tyrosine phosphatase dephosphorylates PGP to form phosphatidylglycerol (PG). Last, cardiolipin synthase catalyzes the synthesis of cardiolipin by transferring a phosphatidyl group from a second CDP-diacylglycerol to PG. It requires a divalent metal cation cofactor.

References
PMID 15057822, PMID 22673903, PMID 15489334, PMID 15632090